One subsystem of 784.27 (emmamglass/PATHGENN), a genome-scale metabolic model of Orientia tsutsugamushi: 12 reactions and 15 genes.
The model file names no subsystems; reactions are grouped by the subsystem or pathway that their identifiers have in BiGG, VMH, KEGG or MetaCyc, so a group may be only a fragment of its pathway.
Gene identifiers with a prefix, such as ott:OTT_1349, appear to be sequence matches in KEGG and can belong to other species.

1. Succinate Thiokinase, EC 6.2.1.5
   CoA + Succinate + ATP <-> Phosphate + Succinyl-CoA + ADP  (cytosol)
   Genes: ott:OTT_1349 or ott:OTT_1348

2. 2-oxoacid dehydrogenase family protein, EC 2.3.1.61
   Succinyl-CoA + Dihydrolipoamide-E <-> S-Succinyldihydrolipoamide-E + CoA  (cytosol)
   Genes: ott:OTT_0629

3. 2-oxoglutarate dehydrogenase E1 component, putative / oxoglutarate decarboxylase, putative / alpha-ketoglutaric dehydrogenase, putative, EC 1.2.4.2
   3-Carboxy-1-hydroxypropyl-ThPP + Enzyme N6-(lipoyl)lysine <-> TPP + S-Succinyldihydrolipoamide-E  (cytosol)
   Genes: ott:OTT_0628

4. 2-Oxoglutarate Dehydrogenase E1 Component, Putative / Oxoglutarate Decarboxylase, Putative / Alpha-Ketoglutaric Dehydrogenase, Putative, EC 1.2.4.2
   2-Oxoglutarate + TPP + H+ -> 3-Carboxy-1-hydroxypropyl-ThPP + CO2  (cytosol)
   Genes: ott:OTT_0628

5. Malate Dehydrogenase (Nad), EC 1.1.1.299, 1.1.1.37
   L-Malate + NAD <-> Oxaloacetate + NADH + H+  (cytosol)
   Genes: ots:OTBS_1845

6. Citrate Synthase, EC 2.3.3.1, 2.3.3.16, 2.3.3.3
   H2O + Acetyl-CoA + Oxaloacetate -> CoA + H+ + Citrate  (cytosol)
   Genes: rbe:RBE_1325

7. Aconitate Hydratase, EC 4.2.1.3, 4.2.1.4
   Citrate <-> H2O + cis-Aconitate  (cytosol)
   Genes: ptc:phytr_10840 or rbt:NOVO_01260

8. Aconitate Hydratase, Cytoplasmic, Putative / Citrate Hydro-Lyase/Aconitase, Putative, EC 4.2.1.3
   cis-Aconitate + H2O <-> Isocitrate  (cytosol)
   Genes: ptc:phytr_10840 or rbt:NOVO_01260

9. Isocitrate:Nadp+ Oxidoreductase, EC 1.1.1.42
   Isocitrate + NADP <-> NADPH + H+ + Oxalosuccinate  (cytosol)
   Genes: ott:OTT_1639

10. IDH (ambiguous), EC 1.1.1.42, 4.1.1.-
   Oxalosuccinate + H+ -> CO2 + 2-Oxoglutarate  (cytosol)
   Genes: ott:OTT_1639

11. Fumarate Hydratase, EC 4.2.1.2
   L-Malate <-> Fumarate + H2O  (cytosol)
   Genes: ott:OTT_0850 or ots:OTBS_0570

12. Complex_II, EC 1.3.5.1
   Succinate + Q <-> QH2 + Fumarate  (cytosol)
   Genes: ots:OTBS_1699 or ott:OTT_1956 or ott:OTT_1955 or ots:OTBS_1696

Subsystem: Citrate cycle (TCA cycle)